Pathway: Phosphonate and phosphinate metabolism - Acinetobacter baumannii AC29
KEGG pathway abw00440
Organism: Acinetobacter baumannii AC29 (Prokaryotes > Bacteria > other Gammaproteobacteria > Acinetobacter)
Derived from the reference map by orthology, which does not show that the pathway is active here.
Class: Metabolism > Metabolism of other amino acids

Reactions
* Phosphonoacetaldehyde => Acetaldehyde. Phosphonoacetaldehyde + H2O <=> Acetaldehyde + Orthophosphate (R00747, EC 3.11.1.1). Catalysed by phosphonoacetaldehyde hydrolase: BL01_02050.
* 2-Aminoethylphosphonate => Phosphonoacetaldehyde. 2-Aminoethylphosphonate + Pyruvate <=> Phosphonoacetaldehyde + L-Alanine (R04152, EC 2.6.1.37). Catalysed by 2-aminoethylphosphonate-pyruvate transaminase: BL01_02045.
